ModelinRefCondition_mgdg161_c (bgoli/cbmpy-dev): Tyrosine, Tryptophan, and Phenylalanine Metabolism
Organism: an organism or community that the file does not name
19 reactions.
The model file names no subsystems; reactions are grouped by the subsystem or pathway that their identifiers have in BiGG, VMH, KEGG or MetaCyc, so a group may be only a fragment of its pathway.

reaction | equation | compartment | EC | gene rule | PMID
TYRTA: tyrosine transaminase | 2-Oxoglutarate + L-Tyrosine <=> 3-(4-Hydroxyphenyl)pyruvate + L-Glutamate | cytosol | 2.6.1.1, 2.6.1.5, 2.6.1.57 | - | -
PHETA1: phenylalanine transaminase | 2-Oxoglutarate + L-Phenylalanine <=> L-Glutamate + Phenylpyruvate | cytosol | 2.6.1.1, 2.6.1.5, 2.6.1.57 | - | -
SHKK: shikimate kinase | ATP + Shikimate => ADP + H+ + Shikimate 5-phosphate | cytosol | 2.7.1.71 | - | -
CHORS: chorismate synthase | 5-O-(1-Carboxyvinyl)-3-phosphoshikimate => Phosphate + chorismate | cytosol | 4.2.3.5 | - | -
ANS: anthranilate synthase | L-Glutamine + chorismate => H+ + L-Glutamate + Pyruvate + Anthranilate | cytosol | 4.1.3.27 | - | -
ANPRT: anthranilate phosphoribosyltransferase | 5-Phospho-alpha-D-ribose 1-diphosphate + Anthranilate => Diphosphate + N-(5-Phospho-D-ribosyl)anthranilate | cytosol | 2.4.2.18 | - | -
PRAIi: phosphoribosylanthranilate isomerase (irreversible) | N-(5-Phospho-D-ribosyl)anthranilate => 1-(2-Carboxyphenylamino)-1-deoxy-D-ribulose 5-phosphate | cytosol | 5.3.1.24 | - | -
IGPS: indole-3-glycerol-phosphate synthase | H+ + 1-(2-Carboxyphenylamino)-1-deoxy-D-ribulose 5-phosphate => CO2 + H2O + C'-(3-Indolyl)-glycerol 3-phosphate | cytosol | 4.1.1.48 | - | -
TRPS3: Tryptophan synthase (indoleglycerol phosphate) | C'-(3-Indolyl)-glycerol 3-phosphate => Glyceraldehyde 3-phosphate + Indole | cytosol | 4.1.2.8, 4.2.1.20 | - | -
TRPS2: Tryptophan synthase (indole) | Indole + L-Serine <=> L-Tryptophan + H2O | cytosol | 4.2.1.122, 4.2.1.20 | - | -
TRPS1: tryptophan synthase (indoleglycerol phosphate) | L-Serine + C'-(3-Indolyl)-glycerol 3-phosphate => H2O + Glyceraldehyde 3-phosphate + L-Tryptophan | cytosol | 4.2.1.20 | - | -
CHORM: chorismate mutase | chorismate => Prephenate | cytosol | 5.4.99.5 | - | -
PPNDH: prephenate dehydratase | H+ + Prephenate => CO2 + H2O + Phenylpyruvate | cytosol | 4.2.1.51, 4.2.1.91 | - | -
PPND: prephenate dehydrogenase | NAD+ + Prephenate => NADH + 3-(4-Hydroxyphenyl)pyruvate + CO2 | cytosol | 1.3.1.12 | - | -
AMID3: amidase | H2O + Indole-3-acetamide => Ammonium + Indole-3-acetate | cytosol | 3.5.1.4 | - | -
AMID2: amidase | H2O + 2-Phenylacetamide => Ammonium + Phenylacetic acid | cytosol | 3.5.1.11, 3.5.1.4 | - | -
DDPA: 3-deoxy-D-arabino-heptulosonate 7-phosphate synthetase | H2O + D-Erythrose 4-phosphate + Phosphoenolpyruvate => Phosphate + 2-Dehydro-3-deoxy-D-arabino-heptonate 7-phosphate | cytosol | 2.5.1.54 | - | -
DHQS: 3-dehydroquinate synthase | 2-Dehydro-3-deoxy-D-arabino-heptonate 7-phosphate => Phosphate + 3-Dehydroquinate | cytosol | 4.2.3.4 | - | -
DHQTi: 3-dehydroquinate dehydratase, irreversible | 3-Dehydroquinate => H2O + 3-Dehydroshikimate | cytosol | 4.2.1.10 | - | -